Peptidoglycan biosynthesis - Candidate division TM6 bacterium GW2011_GWF2_28_16
KEGG pathway tmg00550
Organism: Candidate division TM6 bacterium GW2011_GWF2_28_16 (Prokaryotes > Bacteria > Bacteria incertae sedis > Bacteria candidate phyla)
Genes are placed on KEGG's reference pathway by orthology. The organism may not use every step.
Only part of this genome's gene assignments is listed here.
Class: Metabolism > Glycan biosynthesis and metabolism

## Reactions
  UDP-N-acetyl-alpha-D-glucosamine => UDP-N-acetyl-3-(1-carboxyvinyl)-D-glucosamine. Phosphoenolpyruvate + UDP-N-acetyl-alpha-D-glucosamine <=> UDP-N-acetyl-3-(1-carboxyvinyl)-D-glucosamine + Orthophosphate (R00660, EC 2.5.1.7). Catalysed by UDP-N-acetylglucosamine 1-carboxyvinyltransferase: ine1 (US01_C0001G0566).
  UDP-N-acetyl-3-(1-carboxyvinyl)-D-glucosamine => UDP-N-acetylmuramate. UDP-N-acetylmuramate + NAD+ <=> UDP-N-acetyl-3-(1-carboxyvinyl)-D-glucosamine + NADH + H+ (R03191, EC 1.3.1.98). Catalysed by UDP-N-acetylmuramate dehydrogenase: US01_C0001G0567.
  UDP-N-acetylmuramate => UDP-N-acetylmuramoyl-L-alanine. ATP + UDP-N-acetylmuramate + L-Alanine <=> ADP + Orthophosphate + UDP-N-acetylmuramoyl-L-alanine (R03193, EC 6.3.2.8). Catalysed by UDP-N-acetylmuramate--alanine ligase: murC (US01_C0001G0659).
  UDP-N-acetylmuramoyl-L-alanyl-gamma-D-glutamyl-L-lysine + D-Alanyl-D-alanine => UDPMurNAc(oyl-L-Ala-D-gamma-Glu-L-Lys-D-Ala-D-Ala). ATP + UDP-N-acetylmuramoyl-L-alanyl-gamma-D-glutamyl-L-lysine + D-Alanyl-D-alanine <=> ADP + Orthophosphate + UDPMurNAc(oyl-L-Ala-D-gamma-Glu-L-Lys-D-Ala-D-Ala) (R04573, EC 6.3.2.10). Catalysed by UDP-N-acetylmuramoyl-tripeptide--D-alanyl-D-alanine ligase: US01_C0001G0886.
  UDPMurNAc(oyl-L-Ala-D-gamma-Glu-L-Lys-D-Ala-D-Ala) + di-trans,poly-cis-Undecaprenyl phosphate => MurAc(oyl-L-Ala-D-gamma-Glu-L-Lys-D-Ala-D-Ala)-diphospho-undecaprenol. UDPMurNAc(oyl-L-Ala-D-gamma-Glu-L-Lys-D-Ala-D-Ala) + di-trans,poly-cis-Undecaprenyl phosphate <=> UMP + MurAc(oyl-L-Ala-D-gamma-Glu-L-Lys-D-Ala-D-Ala)-diphospho-undecaprenol (R05629, EC 2.7.8.13). Catalysed by phospho-N-acetylmuramoyl-pentapeptide-transferase: mraY (US01_C0001G0565).
  MurAc(oyl-L-Ala-D-gamma-Glu-L-Lys-D-Ala-D-Ala)-diphospho-undecaprenol => Undecaprenyl-diphospho-N-acetylmuramoyl-(N-acetylglucosamine)-L-alanyl-gamma-D-glutamyl-L-lysyl-D-alanyl-D-alanine. MurAc(oyl-L-Ala-D-gamma-Glu-L-Lys-D-Ala-D-Ala)-diphospho-undecaprenol + UDP-N-acetyl-alpha-D-glucosamine <=> Undecaprenyl-diphospho-N-acetylmuramoyl-(N-acetylglucosamine)-L-alanyl-gamma-D-glutamyl-L-lysyl-D-alanyl-D-alanine + UDP (R05662, EC 2.4.1.227). Catalysed by UDP-N-acetylglucosamine--N-acetylmuramyl-(pentapeptide) pyrophosphoryl-undecaprenol N-acetylglucosamine transferase: murG (US01_C0001G0563).
  UDP-N-acetylmuramoyl-L-alanyl-D-glutamate => UDP-N-acetylmuramoyl-L-alanyl-gamma-D-glutamyl-meso-2,6-diaminopimelate. ATP + UDP-N-acetylmuramoyl-L-alanyl-D-glutamate + meso-2,6-Diaminoheptanedioate <=> ADP + Orthophosphate + UDP-N-acetylmuramoyl-L-alanyl-gamma-D-glutamyl-meso-2,6-diaminopimelate (R02788, EC 6.3.2.13). Catalysed by UDP-N-acetylmuramoyl-L-alanyl-D-glutamate--2,6-diaminopimelate ligase: murE (US01_C0001G0658).
  UDP-N-acetylmuramoyl-L-alanyl-gamma-D-glutamyl-meso-2,6-diaminopimelate + D-Alanyl-D-alanine => UDP-N-acetylmuramoyl-L-alanyl-D-glutamyl-6-carboxy-L-lysyl-D-alanyl-D-alanine. ATP + UDP-N-acetylmuramoyl-L-alanyl-gamma-D-glutamyl-meso-2,6-diaminopimelate + D-Alanyl-D-alanine <=> ADP + Orthophosphate + UDP-N-acetylmuramoyl-L-alanyl-D-glutamyl-6-carboxy-L-lysyl-D-alanyl-D-alanine (R04617, EC 6.3.2.10). Catalysed by UDP-N-acetylmuramoyl-tripeptide--D-alanyl-D-alanine ligase: US01_C0001G0886.
  UDP-N-acetylmuramoyl-L-alanyl-D-glutamyl-6-carboxy-L-lysyl-D-alanyl-D-alanine + di-trans,poly-cis-Undecaprenyl phosphate => Undecaprenyl-diphospho-N-acetylmuramoyl-L-alanyl-D-glutamyl-meso-2,6-diaminopimeloyl-D-alanyl-D-alanine. UDP-N-acetylmuramoyl-L-alanyl-D-glutamyl-6-carboxy-L-lysyl-D-alanyl-D-alanine + di-trans,poly-cis-Undecaprenyl phosphate <=> UMP + Undecaprenyl-diphospho-N-acetylmuramoyl-L-alanyl-D-glutamyl-meso-2,6-diaminopimeloyl-D-alanyl-D-alanine (R05630, EC 2.7.8.13). Catalysed by phospho-N-acetylmuramoyl-pentapeptide-transferase: mraY.
  Undecaprenyl-diphospho-N-acetylmuramoyl-L-alanyl-D-glutamyl-meso-2,6-diaminopimeloyl-D-alanyl-D-alanine => Undecaprenyl-diphospho-N-acetylmuramoyl-(N-acetylglucosamine)-L-alanyl-D-glutamyl-meso-2,6-diaminopimeloyl-D-alanyl-D-alanine. Undecaprenyl-diphospho-N-acetylmuramoyl-L-alanyl-D-glutamyl-meso-2,6-diaminopimeloyl-D-alanyl-D-alanine + UDP-N-acetyl-alpha-D-glucosamine <=> Undecaprenyl-diphospho-N-acetylmuramoyl-(N-acetylglucosamine)-L-alanyl-D-glutamyl-meso-2,6-diaminopimeloyl-D-alanyl-D-alanine + UDP (R05032, EC 2.4.1.227). Catalysed by UDP-N-acetylglucosamine--N-acetylmuramyl-(pentapeptide) pyrophosphoryl-undecaprenol N-acetylglucosamine transferase: murG.
  UDP-N-acetyl-3-(1-carboxyvinyl)-D-glucosamine => UDP-N-acetylmuramate. UDP-N-acetylmuramate + NADP+ <=> UDP-N-acetyl-3-(1-carboxyvinyl)-D-glucosamine + NADPH + H+ (R03192, EC 1.3.1.98). Catalysed by UDP-N-acetylmuramate dehydrogenase: US01_C0001G0567.
  D-Alanine <=> D-Alanyl-D-alanine. ATP + 2 D-Alanine <=> ADP + Orthophosphate + D-Alanyl-D-alanine (R01150, EC 6.3.2.4). Catalysed by D-alanine-D-alanine ligase: US01_C0001G0145.
  trans,trans-Farnesyl diphosphate => di-trans,poly-cis-Undecaprenyl diphosphate. trans,trans-Farnesyl diphosphate + 8 Isopentenyl diphosphate <=> di-trans,poly-cis-Undecaprenyl diphosphate + 8 Diphosphate (R06447, EC 2.5.1.31). Catalysed by undecaprenyl diphosphate synthase: US01_C0001G0044.
  di-trans,poly-cis-Undecaprenyl diphosphate => di-trans,poly-cis-Undecaprenyl phosphate. di-trans,poly-cis-Undecaprenyl diphosphate + H2O <=> di-trans,poly-cis-Undecaprenyl phosphate + Orthophosphate (R05627, EC 3.6.1.27). Catalysed by undecaprenyl-diphosphatase: bacA (US01_C0001G0281).

## Other genes on the map
  US01_C0001G0741: penicillin-binding protein [K05366; EC 2.4.99.28, 3.4.16.4]
  US01_C0001G0844: penicillin-binding protein 2, penicillin-binding protein 2 [K05515; EC 3.4.16.4]
  US01_C0001G0424: D-alanyl-D-alanine carboxypeptidase [K07258; EC 3.4.16.4]
  US01_C0001G0129: 1A family penicillin-binding protein [K21464; EC 2.4.99.28, 3.4.16.4]
